One subsystem of results_no_weight_file (opencobra/cobratoolbox), a genome-scale metabolic model of Escherichia coli str. K-12 substr. MG1655: 178 reactions.
The model file names no subsystems; reactions are grouped by the subsystem or pathway that their identifiers have in BiGG, VMH, KEGG or MetaCyc, so a group may be only a fragment of its pathway.

Boundary reactions, cytosol, leaves the system: 4hba; 5'-deoxyribose.
Boundary reactions, extracellular space, both ways: 12ppd-S; 1,5-Diaminopentane; Meso-2,6-Diaminoheptanedioate; 2-Dehydro-3-deoxy-D-gluconate; 4-Aminobutanoate; 4-Hydroxyphenylacetaldehyde; ac; acac; Acetaldehyde; N-Acetyl-D-galactosamine; N-Acetyl-D-glucosamine; N-Acetyl-D-mannosamine; N-Acetylneuraminate; ade; adn; akg; ala-D; ala-L; D-Alanyl-D-alanine; Allantoin; AMP C10H12N5O7P; arab-L; arg-L; asn-L; asp-L; but; Butanesulfonate; ca2; cgly; chol; cit; cl; CMP C9H12N3O8P; CO2; Co2+; csn; cu2; cynt; cys-L; cytd; dad-2; dcyt; ddca; dgsn; din; dms; dmso; dopa; DTMP C10H13N2O8P; duri; etha; Ethanesulfonate; etoh; fald; fe2; fe3; Ferrichrome; for; fru; D-Fructuronate; fuc-L; fum; g6p; gal; galct-D; galctn-D; galt; D-Galacturonate; gam; glcn; glcr; D-Glucuronate; gln-L; glu-L; gly; Glycerol 3-phosphate; glyc; Glycolate C2H3O3; gsn; Reduced glutathione; GTP C10H12N5O14P3; gua; h2; h2o2; H2O; h2s; H+; hdca; his-L; hom-L; hxan; idon-L; ile-L; Indole; Myo-Inositol; ins; Isethionic acid; k; lac-D; lac-L; lcts; leu-L; lys-L; lyx-L; mal-D; mal-L; malt; Maltohexaose; Maltotriose C18H32O16; D-Mannose 6-phosphate; man; Melibiose C12H22O11; met-L; metsox-R-L; metsox-S-L; mg2; mn2; mnl; mobd; mso3; n2o; nac; Ammonium; NMN C11H14N2O8P; no2; no3; no; O2; Octadecanoate (n-C18:0); Octadecenoate (n-C18:1); orn; orot; Phenethylamine; phe-L; Protoheme C34H30FeN4O4; Phosphate; (R)-Pantothenate; ppa; ppal; pppn; ppt; pro-L; ptrc; pyr; rib-D; rmn; sbt-D; ser-D; ser-L; skm.
Boundary reactions, extracellular space, both ways: so3; so4; succ; sucr; Sulfoacetate; taur; thm; thr-L; thym; Thymidine C10H14N2O5; tma; tmao; tre; trp-L; tsul; Tetradecanoate (n-C14:0); tym; tyr-L; ura; Urea CH4N2O; uri; val-L; xan; xtsn; xyl-D; zn2.

Subsystem: Exchange/demand reaction